Sphingomonas_sp__Leaf34_SEED_model (roschlec/phdproject): Fatty Acid Degradation
Organism: Sphingomonas sp. Leaf34
7 reactions and 19 genes.
The model file names no subsystems; reactions are grouped by the subsystem or pathway that their identifiers have in BiGG, VMH, KEGG or MetaCyc, so a group may be only a fragment of its pathway.

1. (S)-3-Hydroxybutanoyl-CoA:NAD+ oxidoreductase, EC 1.1.1.211, 1.1.1.35
   NAD + (S)-3-Hydroxybutyryl-CoA ⇌ NADH + H+ + Acetoacetyl-CoA  (cytosol_0)
   Genes: (fig|1736216.4.peg.1767 and (fig|1736216.4.peg.1895 or fig|1736216.4.peg.3426 or fig|1736216.4.peg.1767)) or (fig|1736216.4.peg.1767 or fig|1736216.4.peg.3426 or fig|1736216.4.peg.1895)

2. Acetyl-CoA:acetyl-CoA C-acetyltransferase, EC 2.3.1.9
   2 Acetyl-CoA ⇌ CoA + Acetoacetyl-CoA  (cytosol_0)
   Genes: (fig|1736216.4.peg.2115 or fig|1736216.4.peg.2349 or fig|1736216.4.peg.1766 or fig|1736216.4.peg.2304 or fig|1736216.4.peg.412) or (fig|1736216.4.peg.2304 or fig|1736216.4.peg.1766 or fig|1736216.4.peg.2349 or fig|1736216.4.peg.2115 or fig|1736216.4.peg.502 or fig|1736216.4.peg.412)

3. Glutaryl-CoA:(acceptor) 2,3-oxidoreductase (decarboxylating), EC 1.3.99.7
   FAD + H+ + Glutaryl-CoA ⇌ CO2 + Crotonyl-CoA + FADH2  (cytosol_0)
   Genes: fig|1736216.4.peg.2919

4. Butanoyl-CoA:oxygen 2-oxidoreductase, EC 1.3.3.6, 1.3.8.1, 1.3.99.-
   Crotonyl-CoA + FADH2 → FAD + H+ + Butyryl-CoA  (cytosol_0)
   Genes: fig|1736216.4.peg.1681

5. (S)-3-Hydroxybutanoyl-CoA hydro-lyase, EC 4.2.1.-, 4.2.1.17, 4.2.1.55
   (S)-3-Hydroxybutyryl-CoA ⇌ H2O + Crotonyl-CoA  (cytosol_0)
   Genes: fig|1736216.4.peg.2980 or fig|1736216.4.peg.3064 or fig|1736216.4.peg.1534 or fig|1736216.4.peg.1895 or fig|1736216.4.peg.3327

6. primary_alcohol:NAD+ oxidoreductase, EC 1.1.1.1, 1.1.1.71
   NAD + 1-Alcohol ⇌ NADH + H+ + RCHO  (cytosol_0)
   Genes: fig|1736216.4.peg.1737 or fig|1736216.4.peg.2928 or fig|1736216.4.peg.1234 or fig|1736216.4.peg.2194

7. (S)-3-Hydroxybutanoyl-CoA 3-epimerase, EC 5.1.2.3
   (S)-3-Hydroxybutyryl-CoA ⇌ (R)-3-Hydroxybutanoyl-CoA  (cytosol_0)
   Genes: fig|1736216.4.peg.1895 or fig|1736216.4.peg.1895

Genes: fig|1736216.4.peg.1767, fig|1736216.4.peg.1895, fig|1736216.4.peg.3426, fig|1736216.4.peg.2115, fig|1736216.4.peg.2349, fig|1736216.4.peg.1766, fig|1736216.4.peg.2304, fig|1736216.4.peg.412, fig|1736216.4.peg.502, fig|1736216.4.peg.2919, fig|1736216.4.peg.1681, fig|1736216.4.peg.1737, fig|1736216.4.peg.2928, fig|1736216.4.peg.1234, fig|1736216.4.peg.2194, fig|1736216.4.peg.2980, fig|1736216.4.peg.3064, fig|1736216.4.peg.1534, fig|1736216.4.peg.3327